Cardiolipin Biosynthesis CL(16:0/22:6(4Z,7Z,10Z,13Z,16Z,19Z)/22:5(4Z,7Z,10Z,13Z,16Z)/20:2(11Z,14Z)) (SMP0208270)

Organism: Homo sapiens
Category: Metabolic

Description
Cardiolipin (CL) is an important component of the inner mitochondrial membrane where it constitutes about 20% of the total lipid composition. It is essential for the optimal function of numerous enzymes that are involved in mitochondrial energy metabolism (Wikipedia). Cardiolipin biosynthesis occurs mainly in the mitochondria, but there also exists an alternative synthesis route for CDP-diacylglycerol that takes place in the endoplasmic reticulum. This second route may supplement this pathway. All membrane-localized enzymes are coloured dark green in the image. First, dihydroxyacetone phosphate (or glycerone phosphate) from glycolysis is used by the cytosolic enzyme glycerol-3-phosphate dehydrogenase [NAD(+)] to synthesize sn-glycerol 3-phosphate. Second, the mitochondrial outer membrane enzyme glycerol-3-phosphate acyltransferase esterifies an acyl-group to the sn-1 position of sn-glycerol 3-phosphate to form 1-acyl-sn-glycerol 3-phosphate (lysophosphatidic acid or LPA). Third, the enzyme 1-acyl-sn-glycerol-3-phosphate acyltransferase converts LPA into phosphatidic acid (PA or 1,2-diacyl-sn-glycerol 3-phosphate) by esterifying an acyl-group to the sn-2 position of the glycerol backbone. PA is then transferred to the inner mitochondrial membrane to continue cardiolipin synthesis. Fourth, magnesium-dependent phosphatidate cytidylyltransferase catalyzes the conversion of PA into CDP-diacylglycerol. Fifth, CDP-diacylglycerol--glycerol-3-phosphate 3-phosphatidyltransferase synthesizes phosphatidylglycerophosphate (PGP). Sixth, phosphatidylglycerophosphatase and protein-tyrosine phosphatase dephosphorylates PGP to form phosphatidylglycerol (PG). Last, cardiolipin synthase catalyzes the synthesis of cardiolipin by transferring a phosphatidyl group from a second CDP-diacylglycerol to PG. It requires a divalent metal cation cofactor.

Reactions among these elements
1. Dihydroxyacetone phosphate + NADH => Glycerol 3-phosphate + NAD; catalyst: Glycerol-3-phosphate dehydrogenase [NAD(+)], cytoplasmic (GPD1)
2. LysoPA(16:0/0:0) + Docosahexaenoyl-CoA => PA(16:0/22:6(4Z,7Z,10Z,13Z,16Z,19Z)) + Coenzyme A; catalyst: 1-Acyl-sn-glycerol-3-phosphate acyltransferase epsilon (AGPAT5)
3. Cytidine triphosphate + PA(16:0/22:6(4Z,7Z,10Z,13Z,16Z,19Z)) => Pyrophosphate + CDP-DG(16:0/22:6(4Z,7Z,10Z,13Z,16Z,19Z)); catalyst: Phosphatidate cytidylyltransferase 2 (CDS2)
4. CDP-DG(16:0/22:6(4Z,7Z,10Z,13Z,16Z,19Z)) + Glycerol 3-phosphate => PGP(16:0/22:6(4Z,7Z,10Z,13Z,16Z,19Z)) + Cytidine monophosphate; catalyst: CDP-diacylglycerol--glycerol-3-phosphate 3-phosphatidyltransferase, mitochondrial (PGS1)

Proteins
Glycerol-3-phosphate dehydrogenase [NAD(+)], cytoplasmic (GPD1, P21695); 1-Acyl-sn-glycerol-3-phosphate acyltransferase epsilon (AGPAT5, Q9NUQ2); Phosphatidate cytidylyltransferase 2 (CDS2, O95674); CDP-diacylglycerol--glycerol-3-phosphate 3-phosphatidyltransferase, mitochondrial (PGS1, Q32NB8); Phosphatidylglycerophosphatase and protein-tyrosine phosphatase 1 (PTPMT1, Q8WUK0); Cardiolipin synthase (CRLS1, Q9UJA2); Glycerol-3-phosphate acyltransferase

Genes in the diagram
GPAM

Metabolites
CDP-DG(16:0/22:6(4Z,7Z,10Z,13Z,16Z,19Z)); Coenzyme A; Cytidine monophosphate; Cytidine triphosphate; Dihydroxyacetone phosphate; Docosahexaenoyl-CoA; Glycerol 3-phosphate; Hydrogen Ion; LysoPA(16:0/0:0); NAD; NADH; PA(16:0/22:6(4Z,7Z,10Z,13Z,16Z,19Z)); PG(16:0/16:0); PGP(16:0/22:6(4Z,7Z,10Z,13Z,16Z,19Z)); Phosphate; Pyrophosphate; Water

References
PMID 16678169, PMID 21173190, PMID 22409430, PMID 16460752, PMID 24549054, PMID 7772607, PMID 14702039, PMID 17974005